One subsystem of AGORA2 Bacteroides dorei ERR2221252, a genome-scale metabolic model of Bacteroides dorei ERR2221252, version 2.01: 171 reactions.

1. 1,2-Diacyl-sn-glycerol (dioctadecanoyl, n-C18:0) diffusion extracellular to periplasm
   1,2-Diacyl-sn-glycerol (dioctadecanoyl, n-C18:0) [extracellular space] <=> 1,2-Diacyl-sn-glycerol (dioctadecanoyl, n-C18:0) [periplasm]

2. 1,2 diacylglycerol transport (extracellular to cytoplasm, n-C18:0), periplasmatic
   1,2-Diacyl-sn-glycerol (dioctadecanoyl, n-C18:0) [periplasm] => 1,2-Diacyl-sn-glycerol (dioctadecanoyl, n-C18:0) [cytosol]

3. (S)-propane-1,2-diol diffusion extracellular to periplasm
   (S)-propane-1,2-diol [extracellular space] <=> (S)-propane-1,2-diol [periplasm]

4. S-Propane-1,2-diol facilitated transport, periplasmatic
   (S)-propane-1,2-diol [periplasm] <=> (S)-propane-1,2-diol [cytosol]

5. meso-2,6-Diaminoheptanedioate diffusion extracellular to periplasm
   meso-2,6-Diaminoheptanedioate [extracellular space] <=> meso-2,6-Diaminoheptanedioate [periplasm]

6. M-diaminopimelic acid ABC transport, periplasmatic
   meso-2,6-Diaminoheptanedioate [periplasm] + ATP [cytosol] + H2O [cytosol] => meso-2,6-Diaminoheptanedioate [cytosol] + ADP [cytosol] + H+ [cytosol] + phosphate [cytosol]

7. 4-Aminobutanoate diffusion extracellular to periplasm
   4-Aminobutanoate [extracellular space] <=> 4-Aminobutanoate [periplasm]

8. Transport of 4-Aminobutyrate  via Proton Symport, Reversible, periplasmatic
   4-Aminobutanoate [periplasm] + H+ [periplasm] <=> 4-Aminobutanoate [cytosol] + H+ [cytosol]

9. acetate diffusion extracellular to periplasm
   Acetate [extracellular space] <=> Acetate [periplasm]

10. acetate transporter, periplasmatic
   Acetate [periplasm] <=> Acetate [cytosol]

11. Adenosylcobalamin diffusion extracellular to periplasm
   Adenosylcobalamin [extracellular space] <=> Adenosylcobalamin [periplasm]

12. Adenosylcobalamin transport via ABC system, periplasmatic
   Adenosylcobalamin [periplasm] + ATP [cytosol] + H2O [cytosol] => Adenosylcobalamin [cytosol] + ADP [cytosol] + H+ [cytosol] + phosphate [cytosol]

13. Arabinotriose diffusion extracellular to periplasm
   Arabinotriose [extracellular space] <=> Arabinotriose [periplasm]

14. L-arabinose diffusion extracellular to periplasm
   L-arabinose [extracellular space] <=> L-arabinose [periplasm]

15. L-arabinose transport via ABC system, periplasmatic, EC 3.6.3.17
   L-arabinose [periplasm] + ATP [cytosol] + H2O [cytosol] => ADP [cytosol] + L-arabinose [cytosol] + H+ [cytosol] + phosphate [cytosol]

16. L-arabinose transport via proton symport, periplasmatic
   L-arabinose [periplasm] + H+ [periplasm] <=> L-arabinose [cytosol] + H+ [cytosol]

17. Arsenobetaine diffusion extracellular to periplasm
   Arsenobetaine [extracellular space] <=> Arsenobetaine [periplasm]

18. arsenobetaine transport in via ABC system, periplasmatic
   Arsenobetaine [periplasm] + ATP [cytosol] + H2O [cytosol] => ADP [cytosol] + Arsenobetaine [cytosol] + H+ [cytosol] + phosphate [cytosol]

19. Benzamide transport via proton symport, periplasm
   Benzamide [periplasm] + H+ [periplasm] <=> Benzamide [cytosol] + H+ [cytosol]

20. beta-glucuronidase reaction product export Benzoate, periplasmatic
   benzoate [cytosol] => benzoate [periplasm]

21. benzoate diffusion extracellular to periplasm
   benzoate [extracellular space] <=> benzoate [periplasm]

22. calcium(2+) diffusion extracellular to periplasm, EC 3.6.3.8
   calcium(2+) [extracellular space] <=> calcium(2+) [periplasm]

23. Calcium transport via proton antiport, irreversible, periplasmatic
   calcium(2+) [periplasm] + H+ [cytosol] => calcium(2+) [cytosol] + H+ [periplasm]

24. Cob(I)alamin diffusion extracellular to periplasm
   Cob(I)alamin [extracellular space] <=> Cob(I)alamin [periplasm]

25. Cob(1)alamin transport via ABC system, periplasmatic, EC 3.6.3.33
   ATP [cytosol] + Cob(I)alamin [periplasm] + H2O [cytosol] => ADP [cytosol] + Cob(I)alamin [cytosol] + H+ [cytosol] + phosphate [cytosol]

26. Cob(II)alamin diffusion extracellular to periplasm
   Cob(II)alamin [extracellular space] <=> Cob(II)alamin [periplasm]

27. Cob(II)alamin transport via ABC system, periplasmatic
   ATP [cytosol] + Cob(II)alamin [periplasm] + H2O [cytosol] => ADP [cytosol] + Cob(II)alamin [cytosol] + H+ [cytosol] + phosphate [cytosol]

28. cadmium transport out via ABC system, periplasmatic
   ATP [cytosol] + Cadmium [cytosol] + H2O [cytosol] => ADP [cytosol] + Cadmium [periplasm] + H+ [cytosol] + phosphate [cytosol]

29. Cadmium diffusion extracellular to periplasm
   Cadmium [extracellular space] <=> Cadmium [periplasm]

30. Chloride diffusion extracellular to periplasm
   Chloride [extracellular space] <=> Chloride [periplasm]

31. Major Facilitator(MFS) TCDB:2.A.1.14.6, periplasmatic
   Chloride [periplasm] <=> Chloride [cytosol]

32. carbon dioxide diffusion extracellular to periplasm
   CO2 [extracellular space] <=> CO2 [periplasm]

33. CO2 Transporter via Diffusion, periplasmatic
   CO2 [periplasm] <=> CO2 [cytosol]

34. Co2+ diffusion extracellular to periplasm
   Co2+ [extracellular space] <=> Co2+ [periplasm]

35. cobalt transport in/out via permease (no H+), periplasmatic
   Co2+ [cytosol] <=> Co2+ [periplasm]

36. chromate transport out via proton antiport, periplasmatic
   chromate [cytosol] + H+ [periplasm] <=> chromate [periplasm] + H+ [cytosol]

37. chromate diffusion extracellular to periplasm
   chromate [extracellular space] <=> chromate [periplasm]

38. crotonobetaine diffusion extracellular to periplasm
   crotonobetaine [extracellular space] <=> crotonobetaine [periplasm]

39. Crotono-betaine ABC transport, periplasmatic
   ATP [cytosol] + crotonobetaine [periplasm] + H2O [cytosol] => ADP [cytosol] + crotonobetaine [cytosol] + H+ [cytosol] + phosphate [cytosol]

40. Cu2+ diffusion extracellular to periplasm
   Cu2+ [extracellular space] <=> Cu2+ [periplasm]

41. Copper transport via ABC system, periplasmatic
   ATP [cytosol] + Cu2+ [periplasm] + H2O [cytosol] => ADP [cytosol] + Cu2+ [cytosol] + H+ [cytosol] + phosphate [cytosol]

42. Copper export via ATPase, periplasmatic
   ATP [cytosol] + Cu2+ [cytosol] + H2O [cytosol] => ADP [cytosol] + Cu2+ [periplasm] + H+ [cytosol] + phosphate [cytosol]

43. Fe2+ diffusion extracellular to periplasm
   Fe2+ [extracellular space] <=> Fe2+ [periplasm]

44. iron (II) transport via ABC system, periplasmatic
   ATP [cytosol] + Fe2+ [periplasm] + H2O [cytosol] => ADP [cytosol] + Fe2+ [cytosol] + H+ [cytosol] + phosphate [cytosol]

45. Fe3+ diffusion extracellular to periplasm
   Fe3+ [extracellular space] <=> Fe3+ [periplasm]

46. iron (III) transport via ABC system, periplasmatic, EC 3.6.3.30
   ATP [cytosol] + Fe3+ [periplasm] + H2O [cytosol] => ADP [cytosol] + Fe3+ [cytosol] + H+ [cytosol] + phosphate [cytosol]

47. Formate diffusion extracellular to periplasm
   Formate [extracellular space] <=> Formate [periplasm]

48. formate transport via diffusion, periplasmatic
   Formate [periplasm] <=> Formate [cytosol]

49. Fumarate diffusion extracellular to periplasm
   Fumarate [extracellular space] <=> Fumarate [periplasm]

50. fumarate irreversible transport via symport, periplasmatic
   Fumarate [periplasm] + H+ [periplasm] => Fumarate [cytosol] + H+ [cytosol]

51. galactitol diffusion extracellular to periplasm
   galactitol [extracellular space] <=> galactitol [periplasm]

52. Galactitol transport via PEP:Pyr PTS, periplasmatic
   galactitol [periplasm] + Phosphoenolpyruvate [cytosol] => Galactitol 1-phosphate [cytosol] + Pyruvate [cytosol]

53. galacturonate transport in via proton symport, periplasmatic
   D-Galacturonate [cytosol] + H+ [cytosol] <=> D-Galacturonate [periplasm] + H+ [periplasm]

54. D-Galacturonate diffusion extracellular to periplasm
   D-Galacturonate [extracellular space] <=> D-Galacturonate [periplasm]

55. D-Galactose diffusion extracellular to periplasm
   D-Galactose [extracellular space] <=> D-Galactose [periplasm]

56. D-Galactose Transport via Proton Symport, periplasmatic
   D-Galactose [periplasm] + 2 H+ [periplasm] <=> D-Galactose [cytosol] + 2 H+ [cytosol]

57. gamma-butyrobetaine diffusion extracellular to periplasm
   gamma-butyrobetaine [extracellular space] <=> gamma-butyrobetaine [periplasm]

58. gbbtn[c] ABC transport, periplasmatic
   ATP [cytosol] + gamma-butyrobetaine [periplasm] + H2O [cytosol] => ADP [cytosol] + gamma-butyrobetaine [cytosol] + H+ [cytosol] + phosphate [cytosol]

59. glycolaldehyde diffusion extracellular to periplasm
   glycolaldehyde [extracellular space] <=> glycolaldehyde [periplasm]

60. Glycoaldehydye reversible transport, periplasmatic
   glycolaldehyde [periplasm] <=> glycolaldehyde [cytosol]

61. D-glucuronate diffusion extracellular to periplasm
   D-glucuronate [extracellular space] <=> D-glucuronate [periplasm]

62. glucuronate transport in via proton symport, periplasmatic
   D-glucuronate [periplasm] + H+ [periplasm] <=> D-glucuronate [cytosol] + H+ [cytosol]

63. D-glucose diffusion extracellular to periplasm
   D-glucose [extracellular space] <=> D-glucose [periplasm]

64. D-glucose transport via ABC system, periplasmatic, EC 3.6.3.17
   ATP [cytosol] + D-glucose [periplasm] + H2O [cytosol] => ADP [cytosol] + D-glucose [cytosol] + H+ [cytosol] + phosphate [cytosol]

65. D-glucose transport in via proton symport, periplasmatic
   D-glucose [periplasm] + H+ [periplasm] => D-glucose [cytosol] + H+ [cytosol]

66. L-glutamate diffusion extracellular to periplasm
   L-glutamate [extracellular space] <=> L-glutamate [periplasm]

67. Na+/glutamate symport (reversible), periplasmatic
   L-glutamate [periplasm] + Sodium [periplasm] <=> L-glutamate [cytosol] + Sodium [cytosol]

68. glycine betaine diffusion extracellular to periplasm
   glycine betaine [extracellular space] <=> glycine betaine [periplasm]

69. Glycine betaine transport via ABC system, periplasmatic
   ATP [cytosol] + glycine betaine [periplasm] + H2O [cytosol] => ADP [cytosol] + glycine betaine [cytosol] + H+ [cytosol] + phosphate [cytosol]

70. Glycerol diffusion extracellular to periplasm
   Glycerol [extracellular space] <=> Glycerol [periplasm]

71. Glycerol Transport via Channel, periplasmatic
   Glycerol [cytosol] <=> Glycerol [periplasm]

72. Water diffusion extracellular to periplasm
   H2O [extracellular space] <=> H2O [periplasm]

73. H2O Transport via Diffusion, periplasmatic
   H2O [periplasm] <=> H2O [cytosol]

74. Hydrogen sulfide diffusion extracellular to periplasm
   Hydrogen sulfide [extracellular space] <=> Hydrogen sulfide [periplasm]

75. h2s transport (diffusion), periplasmatic
   Hydrogen sulfide [periplasm] <=> Hydrogen sulfide [cytosol]

76. hydrogen transport, periplasmatic
   Hydrogen [cytosol] <=> Hydrogen [periplasm]

77. Hydrogen diffusion extracellular to periplasm
   Hydrogen [extracellular space] <=> Hydrogen [periplasm]

78. Mercury (Hg+2) ABC transporter, periplasmatic
   ATP [cytosol] + H2O [cytosol] + Hg2+ [cytosol] => ADP [cytosol] + H+ [cytosol] + Hg2+ [periplasm] + phosphate [cytosol]

79. Hg2+ diffusion extracellular to periplasm
   Hg2+ [extracellular space] <=> Hg2+ [periplasm]

80. proton diffusion extracellular to periplasm
   H+ [extracellular space] <=> H+ [periplasm]

81. Isobutyrate, 2-Methylpropanoate diffusion extracellular to periplasm
   Isobutyrate, 2-Methylpropanoate [extracellular space] <=> Isobutyrate, 2-Methylpropanoate [periplasm]

82. Isobutyrate transport via proton symport, periplasmatic
   H+ [periplasm] + Isobutyrate, 2-Methylpropanoate [periplasm] <=> H+ [cytosol] + Isobutyrate, 2-Methylpropanoate [cytosol]

83. Isocaproate diffusion extracellular to periplasm
   Isocaproate [extracellular space] <=> Isocaproate [periplasm]

84. Isocaproate transport via proton symport, periplasmatic
   H+ [periplasm] + Isocaproate [periplasm] <=> H+ [cytosol] + Isocaproate [cytosol]

85. Isovalerate, 3-Methylbutanoate diffusion extracellular to periplasm
   Isovalerate, 3-Methylbutanoate [extracellular space] <=> Isovalerate, 3-Methylbutanoate [periplasm]

86. Isovalerate transport via proton symport, periplasmatic
   H+ [periplasm] + Isovalerate, 3-Methylbutanoate [periplasm] <=> H+ [cytosol] + Isovalerate, 3-Methylbutanoate [cytosol]

87. potassium diffusion extracellular to periplasm
   potassium [extracellular space] <=> potassium [periplasm]

88. potassium transport via uniport reversible (facilitated diffusion), periplasmatic
   potassium [periplasm] <=> potassium [cytosol]

89. potassium proton antiporter irreversible, periplasmatic
   H+ [periplasm] + potassium [cytosol] => H+ [cytosol] + potassium [periplasm]

90. D-lactate diffusion extracellular to periplasm
   D-lactate [extracellular space] <=> D-lactate [periplasm]

91. D-Lactate Transport via Proton Symport, periplasmatic
   H+ [periplasm] + D-lactate [periplasm] <=> H+ [cytosol] + D-lactate [cytosol]

92. L-lactate diffusion extracellular to periplasm
   L-lactate [extracellular space] <=> L-lactate [periplasm]

93. L-Lactate Reversible Transport via Proton Symport, periplasmatic
   H+ [periplasm] + L-lactate [periplasm] <=> H+ [cytosol] + L-lactate [cytosol]

94. Lactose diffusion extracellular to periplasm
   Lactose [extracellular space] <=> Lactose [periplasm]

95. lactose transport via ABC system (import), periplasmatic
   ATP [cytosol] + H2O [cytosol] + Lactose [periplasm] => ADP [cytosol] + H+ [cytosol] + Lactose [cytosol] + phosphate [cytosol]

96. L-leucine diffusion extracellular to periplasm
   L-leucine [extracellular space] <=> L-leucine [periplasm]

97. L-leucine reversible transport via proton symport, periplasmatic
   H+ [periplasm] + L-leucine [periplasm] <=> H+ [cytosol] + L-leucine [cytosol]

98. Maltose diffusion extracellular to periplasm
   Maltose [extracellular space] <=> Maltose [periplasm]

99. maltose transport via ABC system, periplasmatic, EC 3.6.3.19
   ATP [cytosol] + H2O [cytosol] + Maltose [periplasm] => ADP [cytosol] + H+ [cytosol] + Maltose [cytosol] + phosphate [cytosol]

100. mannotriose (beta-1,4) diffusion extracellular to periplasm
   mannotriose (beta-1,4) [extracellular space] <=> mannotriose (beta-1,4) [periplasm]

101. mannotriose transport via ABC transporter, periplasmatic
   ATP [cytosol] + H2O [cytosol] + mannotriose (beta-1,4) [periplasm] => ADP [cytosol] + H+ [cytosol] + mannotriose (beta-1,4) [cytosol] + phosphate [cytosol]

102. D-Mannose diffusion extracellular to periplasm
   D-Mannose [extracellular space] <=> D-Mannose [periplasm]

103. mannose transport via ABC transporter, periplasmatic
   ATP [cytosol] + H2O [cytosol] + D-Mannose [periplasm] => ADP [cytosol] + H+ [cytosol] + D-Mannose [cytosol] + phosphate [cytosol]

104. magnesium diffusion extracellular to periplasm
   magnesium [extracellular space] <=> magnesium [periplasm]

105. magnesium transport via ABC system, periplasmatic
   ATP [cytosol] + H2O [cytosol] + magnesium [periplasm] => ADP [cytosol] + H+ [cytosol] + magnesium [cytosol] + phosphate [cytosol]

106. magnesium transport in/out via permease (no H+), periplasmatic
   magnesium [cytosol] <=> magnesium [periplasm]

107. Mn2+ diffusion extracellular to periplasm
   Mn2+ [extracellular space] <=> Mn2+ [periplasm]

108. manganese transport in via proton symport, periplasmatic
   H+ [periplasm] + Mn2+ [periplasm] => H+ [cytosol] + Mn2+ [cytosol]

109. Sodium diffusion extracellular to periplasm
   Sodium [extracellular space] <=> Sodium [periplasm]

110. Sodium Proton Antiporter (H:Na Is 1:1), periplasmatic
   H+ [periplasm] + Sodium [cytosol] <=> H+ [cytosol] + Sodium [periplasm]

111. Transport of Ammonium ion, periplasmatic
   Ammonium [periplasm] <=> Ammonium [cytosol]

112. Ammonium diffusion extracellular to periplasm
   Ammonium [extracellular space] <=> Ammonium [periplasm]

113. O2 transport in via diffusion, periplasmatic
   O2 [periplasm] => O2 [cytosol]

114. O2 diffusion extracellular to periplasm
   O2 [extracellular space] <=> O2 [periplasm]

115. Ornithine diffusion extracellular to periplasm
   Ornithine [extracellular space] <=> Ornithine [periplasm]

116. orntithine reversible transport in via proton symport, periplasmatic
   H+ [periplasm] + Ornithine [periplasm] <=> H+ [cytosol] + Ornithine [cytosol]

117. Lead diffusion extracellular to periplasm
   Lead [extracellular space] <=> Lead [periplasm]

118. Lead (Pb+2) ABC transporter, periplasmatic
   ATP [cytosol] + H2O [cytosol] + Lead [cytosol] => ADP [cytosol] + H+ [cytosol] + Lead [periplasm] + phosphate [cytosol]

119. Protoheme diffusion extracellular to periplasm
   Protoheme [extracellular space] <=> Protoheme [periplasm]

120. Heme transport via ABC system, periplasmatic
   ATP [cytosol] + H2O [cytosol] + Protoheme [periplasm] => ADP [cytosol] + H+ [cytosol] + Protoheme [cytosol] + phosphate [cytosol]

121. phosphate transport via ABC system, periplasmatic
   ATP [cytosol] + H2O [cytosol] + phosphate [periplasm] => ADP [cytosol] + H+ [cytosol] + 2 phosphate [cytosol]

122. PIt6b irreversible, periplasmatic
   H+ [periplasm] + phosphate [periplasm] => H+ [cytosol] + phosphate [cytosol]

123. PIt7ir, periplasmatic
   3 Sodium [periplasm] + phosphate [periplasm] => 3 Sodium [cytosol] + phosphate [cytosol]

124. hydrogenphosphate diffusion extracellular to periplasm
   phosphate [extracellular space] <=> phosphate [periplasm]

125. Propionate transport via proton symport reversible, periplasmatic
   H+ [cytosol] + Propionate [cytosol] <=> H+ [periplasm] + Propionate [periplasm]

126. propionate diffusion extracellular to periplasm
   Propionate [extracellular space] <=> Propionate [periplasm]

127. Diphosphate export via proton symport, periplasmatic
   H+ [cytosol] + Diphosphate [cytosol] => H+ [periplasm] + Diphosphate [periplasm]

128. Diphosphate diffusion extracellular to periplasm
   Diphosphate [extracellular space] <=> Diphosphate [periplasm]

129. L-proline diffusion extracellular to periplasm
   L-proline [extracellular space] <=> L-proline [periplasm]

130. L-proline transport via ABC system, periplasmatic
   ATP [cytosol] + H2O [cytosol] + L-proline [periplasm] => ADP [cytosol] + H+ [cytosol] + phosphate [cytosol] + L-proline [cytosol]

131. Putrescine diffusion extracellular to periplasm
   Putrescine [extracellular space] <=> Putrescine [periplasm]

132. Putrescine-ABC transport, periplasmatic, EC 3.6.3.31
   ATP [cytosol] + H2O [cytosol] + Putrescine [periplasm] => ADP [cytosol] + H+ [cytosol] + phosphate [cytosol] + Putrescine [cytosol]

133. Raffinose diffusion extracellular to periplasm
   Raffinose [extracellular space] <=> Raffinose [periplasm]

134. raffinose transport via ABC system (import), periplasmatic
   ATP [cytosol] + H2O [cytosol] + Raffinose [periplasm] => ADP [cytosol] + H+ [cytosol] + phosphate [cytosol] + Raffinose [cytosol]

135. Riboflavin diffusion extracellular to periplasm
   Riboflavin [extracellular space] <=> Riboflavin [periplasm]

136. riboflavin transport in via proton symport reversible, periplasmatic
   H+ [periplasm] + Riboflavin [periplasm] <=> H+ [cytosol] + Riboflavin [cytosol]

137. L-Rhamnose diffusion extracellular to periplasm
   L-Rhamnose [extracellular space] <=> L-Rhamnose [periplasm]

138. L-rhamnose transport via proton symport, periplasmatic
   H+ [periplasm] + L-Rhamnose [periplasm] <=> H+ [cytosol] + L-Rhamnose [cytosol]

139. L-serine diffusion extracellular to periplasm
   L-serine [extracellular space] <=> L-serine [periplasm]

140. L-serine reversible transport via proton symport, periplasmatic
   H+ [periplasm] + L-serine [periplasm] <=> H+ [cytosol] + L-serine [cytosol]

141. Siroheme diffusion extracellular to periplasm
   Siroheme [extracellular space] <=> Siroheme [periplasm]

142. Siroheme transport via ABC system, periplasmatic
   ATP [cytosol] + H2O [cytosol] + Siroheme [periplasm] => ADP [cytosol] + H+ [cytosol] + phosphate [cytosol] + Siroheme [cytosol]

143. sulfate diffusion extracellular to periplasm
   sulfate [extracellular space] <=> sulfate [periplasm]

144. sulfate transport in via proton symport, periplasmatic
   H+ [periplasm] + sulfate [periplasm] <=> H+ [cytosol] + sulfate [cytosol]

145. Spermidine diffusion extracellular to periplasm
   Spermidine [extracellular space] <=> Spermidine [periplasm]

146. spermidine transport via ABC system, periplasmatic, EC 3.6.3.31
   ATP [cytosol] + H2O [cytosol] + Spermidine [periplasm] => ADP [cytosol] + H+ [cytosol] + phosphate [cytosol] + Spermidine [cytosol]

147. Stachyose diffusion extracellular to periplasm
   Stachyose [extracellular space] <=> Stachyose [periplasm]

148. stachyose transport via ABC system (import), periplasmatic
   ATP [cytosol] + H2O [cytosol] + Stachyose [periplasm] => ADP [cytosol] + H+ [cytosol] + phosphate [cytosol] + Stachyose [cytosol]

149. Succinate diffusion extracellular to periplasm
   Succinate [extracellular space] <=> Succinate [periplasm]

150. succinate transport via proton symport, periplasmatic
   H+ [periplasm] + Succinate [periplasm] <=> H+ [cytosol] + Succinate [cytosol]

151. Sucrose diffusion extracellular to periplasm
   Sucrose [extracellular space] <=> Sucrose [periplasm]

152. sucrose transport in via proton symport, periplasmatic
   H+ [periplasm] + Sucrose [periplasm] => H+ [cytosol] + Sucrose [cytosol]

153. L-threonine diffusion extracellular to periplasm
   L-threonine [extracellular space] <=> L-threonine [periplasm]

154. L-threonine reversible transport via proton symport, periplasmatic
   H+ [periplasm] + L-threonine [periplasm] <=> H+ [cytosol] + L-threonine [cytosol]

155. thiosulfate(2-) diffusion extracellular to periplasm
   thiosulfate(2-) [extracellular space] <=> thiosulfate(2-) [periplasm]

156. thiosulfate transport via ABC system, periplasmatic, EC 3.6.3.25
   ATP [cytosol] + H2O [cytosol] + thiosulfate(2-) [periplasm] => ADP [cytosol] + H+ [cytosol] + phosphate [cytosol] + thiosulfate(2-) [cytosol]

157. tetradecanoate (n-C14:0) diffusion extracellular to periplasm
   tetradecanoate (n-C14:0) [extracellular space] <=> tetradecanoate (n-C14:0) [periplasm]

158. Tetradecanoate transport via proton symport, periplasmatic
   H+ [periplasm] + tetradecanoate (n-C14:0) [periplasm] => H+ [cytosol] + tetradecanoate (n-C14:0) [cytosol]

159. Urea diffusion extracellular to periplasm
   Urea [extracellular space] <=> Urea [periplasm]

160. Urea Transport via Facilitate Diffusion, periplasmatic
   Urea [periplasm] <=> Urea [cytosol]

161. L-valine diffusion extracellular to periplasm
   L-valine [extracellular space] <=> L-valine [periplasm]

162. L-valine reversible transport via proton symport, periplasmatic
   H+ [periplasm] + L-valine [periplasm] <=> H+ [cytosol] + L-valine [cytosol]

163. Xanthine diffusion extracellular to periplasm
   Xanthine [extracellular space] <=> Xanthine [periplasm]

164. xanthine transport in via proton symport, periplasmatic
   H+ [periplasm] + Xanthine [periplasm] => H+ [cytosol] + Xanthine [cytosol]

165. xanthosine diffusion extracellular to periplasm
   xanthosine [extracellular space] <=> xanthosine [periplasm]

166. Xanthosine transport via proton symport (periplasm), periplasmatic
   H+ [periplasm] + xanthosine [periplasm] <=> H+ [cytosol] + xanthosine [cytosol]

167. aldehydo-D-xylose diffusion extracellular to periplasm
   aldehydo-D-xylose [extracellular space] <=> aldehydo-D-xylose [periplasm]

168. D-xylose transport via ABC system, periplasmatic
   ATP [cytosol] + H2O [cytosol] + aldehydo-D-xylose [periplasm] => ADP [cytosol] + H+ [cytosol] + phosphate [cytosol] + aldehydo-D-xylose [cytosol]

169. D-Xylose Reversible Transport, periplasmatic
   aldehydo-D-xylose [periplasm] <=> aldehydo-D-xylose [cytosol]

170. Zinc diffusion extracellular to periplasm
   Zinc [extracellular space] <=> Zinc [periplasm]

171. zinc transport via ABC system, periplasmatic, EC 3.6.3.5
   ATP [cytosol] + H2O [cytosol] + Zinc [periplasm] => ADP [cytosol] + H+ [cytosol] + phosphate [cytosol] + Zinc [cytosol]

Subsystem: Transport, periplasmatic